One subsystem of A. oryzae genome-scale model (opencobra/cobratoolbox), a genome-scale metabolic model of an organism or community that the file does not name: 116 reactions and 25 genes.

1. Long-chain-fatty-acid-CoA ligase, EC 6.2.1.3
   ATP_C10H16N5O13P3 + butyrate_C4H8O2 + coenzyme A_C21H36N7O16P3S -> AMP_C10H14N5O7P + butyryl-CoA_C25H42N7O17P3S + H2O_H2O + diphosphate_H4O7P2  (cytosol)
   Genes: AO090102000633

2. Long-chain-fatty-acid-CoA ligase, EC 6.2.1.3
   ATP_C10H16N5O13P3 + butyrate_C4H8O2 + coenzyme A_C21H36N7O16P3S -> AMP_C10H14N5O7P + butyryl-CoA_C25H42N7O17P3S + H2O_H2O + diphosphate_H4O7P2  (cytosol)
   Genes: AO090102000634

3. Long-chain-fatty-acid-CoA ligase, EC 6.2.1.3
   ATP_C10H16N5O13P3 + butyrate_C4H8O2 + coenzyme A_C21H36N7O16P3S -> AMP_C10H14N5O7P + butyryl-CoA_C25H42N7O17P3S + H2O_H2O + diphosphate_H4O7P2  (cytosol)
   Genes: AO090011000642

4. Long-chain-fatty-acid-CoA ligase, EC 6.2.1.3
   ATP_C10H16N5O13P3 + butyrate_C4H8O2 + coenzyme A_C21H36N7O16P3S -> AMP_C10H14N5O7P + butyryl-CoA_C25H42N7O17P3S + H2O_H2O + diphosphate_H4O7P2  (cytosol)
   Genes: AO090023000529

5. Long-chain-fatty-acid-CoA ligase, EC 6.2.1.3
   ATP_C10H16N5O13P3 + butyrate_C4H8O2 + coenzyme A_C21H36N7O16P3S -> AMP_C10H14N5O7P + butyryl-CoA_C25H42N7O17P3S + H2O_H2O + diphosphate_H4O7P2  (cytosol)
   Genes: AO090038000487

6. Long-chain-fatty-acid-CoA ligase, EC 6.2.1.3
   ATP_C10H16N5O13P3 + hexanoate_C6H12O2 + coenzyme A_C21H36N7O16P3S -> AMP_C10H14N5O7P + hexanoyl-CoA_C27H46N7O17P3S + H2O_H2O + diphosphate_H4O7P2  (cytosol)
   Genes: AO090102000633

7. Long-chain-fatty-acid-CoA ligase, EC 6.2.1.3
   ATP_C10H16N5O13P3 + hexanoate_C6H12O2 + coenzyme A_C21H36N7O16P3S -> AMP_C10H14N5O7P + hexanoyl-CoA_C27H46N7O17P3S + H2O_H2O + diphosphate_H4O7P2  (cytosol)
   Genes: AO090102000634

8. Long-chain-fatty-acid-CoA ligase, EC 6.2.1.3
   ATP_C10H16N5O13P3 + hexanoate_C6H12O2 + coenzyme A_C21H36N7O16P3S -> AMP_C10H14N5O7P + hexanoyl-CoA_C27H46N7O17P3S + H2O_H2O + diphosphate_H4O7P2  (cytosol)
   Genes: AO090011000642

9. Long-chain-fatty-acid-CoA ligase, EC 6.2.1.3
   ATP_C10H16N5O13P3 + hexanoate_C6H12O2 + coenzyme A_C21H36N7O16P3S -> AMP_C10H14N5O7P + hexanoyl-CoA_C27H46N7O17P3S + H2O_H2O + diphosphate_H4O7P2  (cytosol)
   Genes: AO090023000529

10. Long-chain-fatty-acid-CoA ligase, EC 6.2.1.3
   ATP_C10H16N5O13P3 + hexanoate_C6H12O2 + coenzyme A_C21H36N7O16P3S -> AMP_C10H14N5O7P + hexanoyl-CoA_C27H46N7O17P3S + H2O_H2O + diphosphate_H4O7P2  (cytosol)
   Genes: AO090038000487

11. Long-chain-fatty-acid-CoA ligase, EC 6.2.1.3
   ATP_C10H16N5O13P3 + octanoate_C8H16O2 + coenzyme A_C21H36N7O16P3S -> AMP_C10H14N5O7P + octanoyl-CoA_C29H50N7O17P3S + H2O_H2O + diphosphate_H4O7P2  (cytosol)
   Genes: AO090102000633

12. Long-chain-fatty-acid-CoA ligase, EC 6.2.1.3
   ATP_C10H16N5O13P3 + octanoate_C8H16O2 + coenzyme A_C21H36N7O16P3S -> AMP_C10H14N5O7P + octanoyl-CoA_C29H50N7O17P3S + H2O_H2O + diphosphate_H4O7P2  (cytosol)
   Genes: AO090102000634

13. Long-chain-fatty-acid-CoA ligase, EC 6.2.1.3
   ATP_C10H16N5O13P3 + octanoate_C8H16O2 + coenzyme A_C21H36N7O16P3S -> AMP_C10H14N5O7P + octanoyl-CoA_C29H50N7O17P3S + H2O_H2O + diphosphate_H4O7P2  (cytosol)
   Genes: AO090011000642

14. Long-chain-fatty-acid-CoA ligase, EC 6.2.1.3
   ATP_C10H16N5O13P3 + octanoate_C8H16O2 + coenzyme A_C21H36N7O16P3S -> AMP_C10H14N5O7P + octanoyl-CoA_C29H50N7O17P3S + H2O_H2O + diphosphate_H4O7P2  (cytosol)
   Genes: AO090023000529

15. Long-chain-fatty-acid-CoA ligase, EC 6.2.1.3
   ATP_C10H16N5O13P3 + octanoate_C8H16O2 + coenzyme A_C21H36N7O16P3S -> AMP_C10H14N5O7P + octanoyl-CoA_C29H50N7O17P3S + H2O_H2O + diphosphate_H4O7P2  (cytosol)
   Genes: AO090038000487

16. Long-chain-fatty-acid-CoA ligase, EC 6.2.1.3
   ATP_C10H16N5O13P3 + decanoate_C10H20O2 + coenzyme A_C21H36N7O16P3S -> AMP_C10H14N5O7P + decanoyl-CoA_C31H54N7O17P3S + H2O_H2O + diphosphate_H4O7P2  (cytosol)
   Genes: AO090102000633

17. Long-chain-fatty-acid-CoA ligase, EC 6.2.1.3
   ATP_C10H16N5O13P3 + decanoate_C10H20O2 + coenzyme A_C21H36N7O16P3S -> AMP_C10H14N5O7P + decanoyl-CoA_C31H54N7O17P3S + H2O_H2O + diphosphate_H4O7P2  (cytosol)
   Genes: AO090102000634

18. Long-chain-fatty-acid-CoA ligase, EC 6.2.1.3
   ATP_C10H16N5O13P3 + decanoate_C10H20O2 + coenzyme A_C21H36N7O16P3S -> AMP_C10H14N5O7P + decanoyl-CoA_C31H54N7O17P3S + H2O_H2O + diphosphate_H4O7P2  (cytosol)
   Genes: AO090011000642

19. Long-chain-fatty-acid-CoA ligase, EC 6.2.1.3
   ATP_C10H16N5O13P3 + decanoate_C10H20O2 + coenzyme A_C21H36N7O16P3S -> AMP_C10H14N5O7P + decanoyl-CoA_C31H54N7O17P3S + H2O_H2O + diphosphate_H4O7P2  (cytosol)
   Genes: AO090023000529

20. Long-chain-fatty-acid-CoA ligase, EC 6.2.1.3
   ATP_C10H16N5O13P3 + decanoate_C10H20O2 + coenzyme A_C21H36N7O16P3S -> AMP_C10H14N5O7P + decanoyl-CoA_C31H54N7O17P3S + H2O_H2O + diphosphate_H4O7P2  (cytosol)
   Genes: AO090038000487

21. Long-chain-fatty-acid-CoA ligase, EC 6.2.1.3
   ATP_C10H16N5O13P3 + laurate_C12H24O2 + coenzyme A_C21H36N7O16P3S -> AMP_C10H14N5O7P + lauroyl-CoA_C33H58N7O17P3S + H2O_H2O + diphosphate_H4O7P2  (cytosol)
   Genes: AO090102000633

22. Long-chain-fatty-acid-CoA ligase, EC 6.2.1.3
   ATP_C10H16N5O13P3 + laurate_C12H24O2 + coenzyme A_C21H36N7O16P3S -> AMP_C10H14N5O7P + lauroyl-CoA_C33H58N7O17P3S + H2O_H2O + diphosphate_H4O7P2  (cytosol)
   Genes: AO090102000634

23. Long-chain-fatty-acid-CoA ligase, EC 6.2.1.3
   ATP_C10H16N5O13P3 + laurate_C12H24O2 + coenzyme A_C21H36N7O16P3S -> AMP_C10H14N5O7P + lauroyl-CoA_C33H58N7O17P3S + H2O_H2O + diphosphate_H4O7P2  (cytosol)
   Genes: AO090011000642

24. Long-chain-fatty-acid-CoA ligase, EC 6.2.1.3
   ATP_C10H16N5O13P3 + laurate_C12H24O2 + coenzyme A_C21H36N7O16P3S -> AMP_C10H14N5O7P + lauroyl-CoA_C33H58N7O17P3S + H2O_H2O + diphosphate_H4O7P2  (cytosol)
   Genes: AO090023000529

25. Long-chain-fatty-acid-CoA ligase, EC 6.2.1.3
   ATP_C10H16N5O13P3 + laurate_C12H24O2 + coenzyme A_C21H36N7O16P3S -> AMP_C10H14N5O7P + lauroyl-CoA_C33H58N7O17P3S + H2O_H2O + diphosphate_H4O7P2  (cytosol)
   Genes: AO090038000487

26. Long-chain-fatty-acid-CoA ligase, EC 6.2.1.3
   ATP_C10H16N5O13P3 + myristate_C14H28O2 + coenzyme A_C21H36N7O16P3S -> AMP_C10H14N5O7P + myristoyl-CoA_C35H62N7O17P3S + H2O_H2O + diphosphate_H4O7P2  (cytosol)
   Genes: AO090102000633

27. Long-chain-fatty-acid-CoA ligase, EC 6.2.1.3
   ATP_C10H16N5O13P3 + myristate_C14H28O2 + coenzyme A_C21H36N7O16P3S -> AMP_C10H14N5O7P + myristoyl-CoA_C35H62N7O17P3S + H2O_H2O + diphosphate_H4O7P2  (cytosol)
   Genes: AO090102000634

28. Long-chain-fatty-acid-CoA ligase, EC 6.2.1.3
   ATP_C10H16N5O13P3 + myristate_C14H28O2 + coenzyme A_C21H36N7O16P3S -> AMP_C10H14N5O7P + myristoyl-CoA_C35H62N7O17P3S + H2O_H2O + diphosphate_H4O7P2  (cytosol)
   Genes: AO090011000642

29. Long-chain-fatty-acid-CoA ligase, EC 6.2.1.3
   ATP_C10H16N5O13P3 + myristate_C14H28O2 + coenzyme A_C21H36N7O16P3S -> AMP_C10H14N5O7P + myristoyl-CoA_C35H62N7O17P3S + H2O_H2O + diphosphate_H4O7P2  (cytosol)
   Genes: AO090023000529

30. Long-chain-fatty-acid-CoA ligase, EC 6.2.1.3
   ATP_C10H16N5O13P3 + myristate_C14H28O2 + coenzyme A_C21H36N7O16P3S -> AMP_C10H14N5O7P + myristoyl-CoA_C35H62N7O17P3S + H2O_H2O + diphosphate_H4O7P2  (cytosol)
   Genes: AO090038000487

31. Long-chain-fatty-acid-CoA ligase, EC 6.2.1.3
   ATP_C10H16N5O13P3 + palmitate_C16H32O2 + coenzyme A_C21H36N7O16P3S -> AMP_C10H14N5O7P + palmitoyl-CoA_C37H66N7O17P3S + H2O_H2O + diphosphate_H4O7P2  (cytosol)
   Genes: AO090102000633

32. Long-chain-fatty-acid-CoA ligase, EC 6.2.1.3
   ATP_C10H16N5O13P3 + palmitate_C16H32O2 + coenzyme A_C21H36N7O16P3S -> AMP_C10H14N5O7P + palmitoyl-CoA_C37H66N7O17P3S + H2O_H2O + diphosphate_H4O7P2  (cytosol)
   Genes: AO090102000634

33. Long-chain-fatty-acid-CoA ligase, EC 6.2.1.3
   ATP_C10H16N5O13P3 + palmitate_C16H32O2 + coenzyme A_C21H36N7O16P3S -> AMP_C10H14N5O7P + palmitoyl-CoA_C37H66N7O17P3S + H2O_H2O + diphosphate_H4O7P2  (cytosol)
   Genes: AO090011000642

34. Long-chain-fatty-acid-CoA ligase, EC 6.2.1.3
   ATP_C10H16N5O13P3 + palmitate_C16H32O2 + coenzyme A_C21H36N7O16P3S -> AMP_C10H14N5O7P + palmitoyl-CoA_C37H66N7O17P3S + H2O_H2O + diphosphate_H4O7P2  (cytosol)
   Genes: AO090023000529

35. Long-chain-fatty-acid-CoA ligase, EC 6.2.1.3
   ATP_C10H16N5O13P3 + palmitate_C16H32O2 + coenzyme A_C21H36N7O16P3S -> AMP_C10H14N5O7P + palmitoyl-CoA_C37H66N7O17P3S + H2O_H2O + diphosphate_H4O7P2  (cytosol)
   Genes: AO090038000487

36. Long-chain-fatty-acid-CoA ligase, EC 6.2.1.3
   ATP_C10H16N5O13P3 + hexadecenoate_C16H29O2 + coenzyme A_C21H36N7O16P3S -> AMP_C10H14N5O7P + hexadecenoyl-CoA_C37H64N7O17P3S + H2O_H2O + diphosphate_H4O7P2  (cytosol)
   Genes: AO090102000633

37. Long-chain-fatty-acid-CoA ligase, EC 6.2.1.3
   ATP_C10H16N5O13P3 + hexadecenoate_C16H29O2 + coenzyme A_C21H36N7O16P3S -> AMP_C10H14N5O7P + hexadecenoyl-CoA_C37H64N7O17P3S + H2O_H2O + diphosphate_H4O7P2  (cytosol)
   Genes: AO090102000634

38. Long-chain-fatty-acid-CoA ligase, EC 6.2.1.3
   ATP_C10H16N5O13P3 + hexadecenoate_C16H29O2 + coenzyme A_C21H36N7O16P3S -> AMP_C10H14N5O7P + hexadecenoyl-CoA_C37H64N7O17P3S + H2O_H2O + diphosphate_H4O7P2  (cytosol)
   Genes: AO090011000642

39. Long-chain-fatty-acid-CoA ligase, EC 6.2.1.3
   ATP_C10H16N5O13P3 + hexadecenoate_C16H29O2 + coenzyme A_C21H36N7O16P3S -> AMP_C10H14N5O7P + hexadecenoyl-CoA_C37H64N7O17P3S + H2O_H2O + diphosphate_H4O7P2  (cytosol)
   Genes: AO090023000529

40. Long-chain-fatty-acid-CoA ligase, EC 6.2.1.3
   ATP_C10H16N5O13P3 + hexadecenoate_C16H29O2 + coenzyme A_C21H36N7O16P3S -> AMP_C10H14N5O7P + hexadecenoyl-CoA_C37H64N7O17P3S + H2O_H2O + diphosphate_H4O7P2  (cytosol)
   Genes: AO090038000487

41. Long-chain-fatty-acid-CoA ligase, EC 6.2.1.3
   ATP_C10H16N5O13P3 + hexadecadienoate_C16H27O2 + coenzyme A_C21H36N7O16P3S -> AMP_C10H14N5O7P + hexadecadienoyl-CoA_C37H62N7O17P3S + H2O_H2O + diphosphate_H4O7P2  (cytosol)
   Genes: AO090102000633

42. Long-chain-fatty-acid-CoA ligase, EC 6.2.1.3
   ATP_C10H16N5O13P3 + hexadecadienoate_C16H27O2 + coenzyme A_C21H36N7O16P3S -> AMP_C10H14N5O7P + hexadecadienoyl-CoA_C37H62N7O17P3S + H2O_H2O + diphosphate_H4O7P2  (cytosol)
   Genes: AO090102000634

43. Long-chain-fatty-acid-CoA ligase, EC 6.2.1.3
   ATP_C10H16N5O13P3 + hexadecadienoate_C16H27O2 + coenzyme A_C21H36N7O16P3S -> AMP_C10H14N5O7P + hexadecadienoyl-CoA_C37H62N7O17P3S + H2O_H2O + diphosphate_H4O7P2  (cytosol)
   Genes: AO090011000642

44. Long-chain-fatty-acid-CoA ligase, EC 6.2.1.3
   ATP_C10H16N5O13P3 + hexadecadienoate_C16H27O2 + coenzyme A_C21H36N7O16P3S -> AMP_C10H14N5O7P + hexadecadienoyl-CoA_C37H62N7O17P3S + H2O_H2O + diphosphate_H4O7P2  (cytosol)
   Genes: AO090023000529

45. Long-chain-fatty-acid-CoA ligase, EC 6.2.1.3
   ATP_C10H16N5O13P3 + hexadecadienoate_C16H27O2 + coenzyme A_C21H36N7O16P3S -> AMP_C10H14N5O7P + hexadecadienoyl-CoA_C37H62N7O17P3S + H2O_H2O + diphosphate_H4O7P2  (cytosol)
   Genes: AO090038000487

46. Long-chain-fatty-acid-CoA ligase, EC 6.2.1.3
   ATP_C10H16N5O13P3 + stearate_C18H36O2 + coenzyme A_C21H36N7O16P3S -> AMP_C10H14N5O7P + stearoyl-CoA_C39H70N7O17P3S + H2O_H2O + diphosphate_H4O7P2  (cytosol)
   Genes: AO090102000633

47. Long-chain-fatty-acid-CoA ligase, EC 6.2.1.3
   ATP_C10H16N5O13P3 + stearate_C18H36O2 + coenzyme A_C21H36N7O16P3S -> AMP_C10H14N5O7P + stearoyl-CoA_C39H70N7O17P3S + H2O_H2O + diphosphate_H4O7P2  (cytosol)
   Genes: AO090102000634

48. Long-chain-fatty-acid-CoA ligase, EC 6.2.1.3
   ATP_C10H16N5O13P3 + stearate_C18H36O2 + coenzyme A_C21H36N7O16P3S -> AMP_C10H14N5O7P + stearoyl-CoA_C39H70N7O17P3S + H2O_H2O + diphosphate_H4O7P2  (cytosol)
   Genes: AO090011000642

49. Long-chain-fatty-acid-CoA ligase, EC 6.2.1.3
   ATP_C10H16N5O13P3 + stearate_C18H36O2 + coenzyme A_C21H36N7O16P3S -> AMP_C10H14N5O7P + stearoyl-CoA_C39H70N7O17P3S + H2O_H2O + diphosphate_H4O7P2  (cytosol)
   Genes: AO090023000529

50. Long-chain-fatty-acid-CoA ligase, EC 6.2.1.3
   ATP_C10H16N5O13P3 + stearate_C18H36O2 + coenzyme A_C21H36N7O16P3S -> AMP_C10H14N5O7P + stearoyl-CoA_C39H70N7O17P3S + H2O_H2O + diphosphate_H4O7P2  (cytosol)
   Genes: AO090038000487

51. Long-chain-fatty-acid-CoA ligase, EC 6.2.1.3
   ATP_C10H16N5O13P3 + oleic acid_C18H34O2 + coenzyme A_C21H36N7O16P3S -> AMP_C10H14N5O7P + oleoyl-CoA_C39H68N7O17P3S + H2O_H2O + diphosphate_H4O7P2  (cytosol)
   Genes: AO090102000633

52. Long-chain-fatty-acid-CoA ligase, EC 6.2.1.3
   ATP_C10H16N5O13P3 + oleic acid_C18H34O2 + coenzyme A_C21H36N7O16P3S -> AMP_C10H14N5O7P + oleoyl-CoA_C39H68N7O17P3S + H2O_H2O + diphosphate_H4O7P2  (cytosol)
   Genes: AO090102000634

53. Long-chain-fatty-acid-CoA ligase, EC 6.2.1.3
   ATP_C10H16N5O13P3 + oleic acid_C18H34O2 + coenzyme A_C21H36N7O16P3S -> AMP_C10H14N5O7P + oleoyl-CoA_C39H68N7O17P3S + H2O_H2O + diphosphate_H4O7P2  (cytosol)
   Genes: AO090011000642

54. Long-chain-fatty-acid-CoA ligase, EC 6.2.1.3
   ATP_C10H16N5O13P3 + oleic acid_C18H34O2 + coenzyme A_C21H36N7O16P3S -> AMP_C10H14N5O7P + oleoyl-CoA_C39H68N7O17P3S + H2O_H2O + diphosphate_H4O7P2  (cytosol)
   Genes: AO090023000529

55. Long-chain-fatty-acid-CoA ligase, EC 6.2.1.3
   ATP_C10H16N5O13P3 + oleic acid_C18H34O2 + coenzyme A_C21H36N7O16P3S -> AMP_C10H14N5O7P + oleoyl-CoA_C39H68N7O17P3S + H2O_H2O + diphosphate_H4O7P2  (cytosol)
   Genes: AO090038000487

56. Long-chain-fatty-acid-CoA ligase, EC 6.2.1.3
   ATP_C10H16N5O13P3 + linoleate_C18H32O2 + coenzyme A_C21H36N7O16P3S -> AMP_C10H14N5O7P + linolenoyl-CoA_C39H64N7O17P3S + H2O_H2O + diphosphate_H4O7P2  (cytosol)
   Genes: AO090102000633

57. Long-chain-fatty-acid-CoA ligase, EC 6.2.1.3
   ATP_C10H16N5O13P3 + linoleate_C18H32O2 + coenzyme A_C21H36N7O16P3S -> AMP_C10H14N5O7P + linolenoyl-CoA_C39H64N7O17P3S + H2O_H2O + diphosphate_H4O7P2  (cytosol)
   Genes: AO090102000634

58. Long-chain-fatty-acid-CoA ligase, EC 6.2.1.3
   ATP_C10H16N5O13P3 + linoleate_C18H32O2 + coenzyme A_C21H36N7O16P3S -> AMP_C10H14N5O7P + linolenoyl-CoA_C39H64N7O17P3S + H2O_H2O + diphosphate_H4O7P2  (cytosol)
   Genes: AO090011000642

59. Long-chain-fatty-acid-CoA ligase, EC 6.2.1.3
   ATP_C10H16N5O13P3 + linoleate_C18H32O2 + coenzyme A_C21H36N7O16P3S -> AMP_C10H14N5O7P + linolenoyl-CoA_C39H64N7O17P3S + H2O_H2O + diphosphate_H4O7P2  (cytosol)
   Genes: AO090023000529

60. Long-chain-fatty-acid-CoA ligase, EC 6.2.1.3
   ATP_C10H16N5O13P3 + linoleate_C18H32O2 + coenzyme A_C21H36N7O16P3S -> AMP_C10H14N5O7P + linolenoyl-CoA_C39H64N7O17P3S + H2O_H2O + diphosphate_H4O7P2  (cytosol)
   Genes: AO090038000487

61. Long-chain-fatty-acid-CoA ligase, EC 6.2.1.3
   ATP_C10H16N5O13P3 + octadecatrienoic acid_C18H30O2 + coenzyme A_C21H36N7O16P3S -> AMP_C10H14N5O7P + octadecatrienoyl-CoA_C39H64N7O17P3S + H2O_H2O + diphosphate_H4O7P2  (cytosol)
   Genes: AO090102000633

62. Long-chain-fatty-acid-CoA ligase, EC 6.2.1.3
   ATP_C10H16N5O13P3 + octadecatrienoic acid_C18H30O2 + coenzyme A_C21H36N7O16P3S -> AMP_C10H14N5O7P + octadecatrienoyl-CoA_C39H64N7O17P3S + H2O_H2O + diphosphate_H4O7P2  (cytosol)
   Genes: AO090102000634

63. Long-chain-fatty-acid-CoA ligase, EC 6.2.1.3
   ATP_C10H16N5O13P3 + octadecatrienoic acid_C18H30O2 + coenzyme A_C21H36N7O16P3S -> AMP_C10H14N5O7P + octadecatrienoyl-CoA_C39H64N7O17P3S + H2O_H2O + diphosphate_H4O7P2  (cytosol)
   Genes: AO090011000642

64. Long-chain-fatty-acid-CoA ligase, EC 6.2.1.3
   ATP_C10H16N5O13P3 + octadecatrienoic acid_C18H30O2 + coenzyme A_C21H36N7O16P3S -> AMP_C10H14N5O7P + octadecatrienoyl-CoA_C39H64N7O17P3S + H2O_H2O + diphosphate_H4O7P2  (cytosol)
   Genes: AO090023000529

65. Long-chain-fatty-acid-CoA ligase, EC 6.2.1.3
   ATP_C10H16N5O13P3 + octadecatrienoic acid_C18H30O2 + coenzyme A_C21H36N7O16P3S -> AMP_C10H14N5O7P + octadecatrienoyl-CoA_C39H64N7O17P3S + H2O_H2O + diphosphate_H4O7P2  (cytosol)
   Genes: AO090038000487

66. Long-chain-fatty-acid-CoA ligase, EC 6.2.1.3
   ATP_C10H16N5O13P3 + coenzyme A_C21H36N7O16P3S + free fatty acids -> AMP_C10H14N5O7P + H2O_H2O + diphosphate_H4O7P2 + long-chain acyl-CoAs  (cytosol)
   Genes: AO090102000633

67. Long-chain-fatty-acid-CoA ligase, EC 6.2.1.3
   ATP_C10H16N5O13P3 + coenzyme A_C21H36N7O16P3S + free fatty acids -> AMP_C10H14N5O7P + H2O_H2O + diphosphate_H4O7P2 + long-chain acyl-CoAs  (cytosol)
   Genes: AO090102000634

68. Long-chain-fatty-acid-CoA ligase, EC 6.2.1.3
   ATP_C10H16N5O13P3 + coenzyme A_C21H36N7O16P3S + free fatty acids -> AMP_C10H14N5O7P + H2O_H2O + diphosphate_H4O7P2 + long-chain acyl-CoAs  (cytosol)
   Genes: AO090011000642

69. Long-chain-fatty-acid-CoA ligase, EC 6.2.1.3
   ATP_C10H16N5O13P3 + coenzyme A_C21H36N7O16P3S + free fatty acids -> AMP_C10H14N5O7P + H2O_H2O + diphosphate_H4O7P2 + long-chain acyl-CoAs  (cytosol)
   Genes: AO090023000529

70. Long-chain-fatty-acid-CoA ligase, EC 6.2.1.3
   ATP_C10H16N5O13P3 + coenzyme A_C21H36N7O16P3S + free fatty acids -> AMP_C10H14N5O7P + H2O_H2O + diphosphate_H4O7P2 + long-chain acyl-CoAs  (cytosol)
   Genes: AO090038000487

71. Very-long-chain acyl-CoA dehydrogenase, EC 1.3.99.13
   stearoyl-CoA_C39H70N7O17P3S + FAD_C27H33N9O15P2 -> trans-octadec-2-enoyl-CoA_C39H68N7O17P3S + FADH2_C27H35N9O15P2  (mitochondria)
   Genes: AO090005000482

72. Enoyl-CoA hydratase, EC 4.2.1.17
   trans-octadec-2-enoyl-CoA_C39H68N7O17P3S + H2O_H2O <-> 3-hydroxystearoyl-CoA_C39H70N7O18P3S  (mitochondria)
   Genes: AO090011000575

73. 3-hydroxyacyl-CoA dehydrogenase, EC 1.1.1.35
   3-hydroxystearoyl-CoA_C39H70N7O18P3S + NAD(+)_C21H27N7O14P2 <-> 3-oxostearoyl-CoA_C39H68N7O18P3S + NADH_C21H29N7O14P2  (mitochondria)
   Genes: AO090001000629 and AO090026000443 and AO090009000113 and AO090026000411 and AO090103000436

74. Acetyl-CoA C-acyltransferase, EC 2.3.1.16
   3-oxostearoyl-CoA_C39H68N7O18P3S + coenzyme A_C21H36N7O16P3S <-> acetyl-CoA_C23H38N7O17P3S + palmitoyl-CoA_C37H66N7O17P3S  (mitochondria)
   Genes: AO090003001121 and AO090005000090 and AO090026000515 and AO090012000715

75. Acetyl-CoA C-acyltransferase, EC 2.3.1.16
   3-oxopalmitoyl-CoA_C37H64N7O18P3S + coenzyme A_C21H36N7O16P3S <-> acetyl-CoA_C23H38N7O17P3S + myristoyl-CoA_C35H62N7O17P3S  (mitochondria)
   Genes: AO090003001121 and AO090005000090 and AO090026000515 and AO090012000715

76. Acetyl-CoA C-acyltransferase, EC 2.3.1.16
   3-oxomyristoyl-CoA_C35H60N7O18P3S + coenzyme A_C21H36N7O16P3S <-> acetyl-CoA_C23H38N7O17P3S + lauroyl-CoA_C33H58N7O17P3S  (mitochondria)
   Genes: AO090003001121 and AO090005000090 and AO090026000515 and AO090012000715

77. Acetyl-CoA C-acyltransferase, EC 2.3.1.16
   3-oxolauroyl-CoA_C33H56N7O18P3S + coenzyme A_C21H36N7O16P3S <-> acetyl-CoA_C23H38N7O17P3S + decanoyl-CoA_C31H54N7O17P3S  (mitochondria)
   Genes: AO090003001121 and AO090005000090 and AO090026000515 and AO090012000715

78. Acetyl-CoA C-acyltransferase, EC 2.3.1.16
   3-oxodecanoyl-CoA_C31H52N7O18P3S + coenzyme A_C21H36N7O16P3S <-> acetyl-CoA_C23H38N7O17P3S + octanoyl-CoA_C29H50N7O17P3S  (mitochondria)
   Genes: AO090003001121 and AO090005000090 and AO090026000515 and AO090012000715

79. Acetyl-CoA C-acyltransferase, EC 2.3.1.16
   3-oxooctanoyl-CoA_C29H48N7O18P3S + coenzyme A_C21H36N7O16P3S <-> acetyl-CoA_C23H38N7O17P3S + hexanoyl-CoA_C27H46N7O17P3S  (mitochondria)
   Genes: AO090003001121 and AO090005000090 and AO090026000515 and AO090012000715

80. Acetyl-CoA C-acyltransferase, EC 2.3.1.16
   3-oxohexanoyl-CoA_C27H44N7O18P3S + coenzyme A_C21H36N7O16P3S <-> acetyl-CoA_C23H38N7O17P3S + butyryl-CoA_C25H42N7O17P3S  (mitochondria)
   Genes: AO090003001121 and AO090005000090 and AO090026000515 and AO090012000715

81. Acetyl-CoA C-acyltransferase, EC 2.3.1.16
   acetoacetyl-CoA_C25H40N7O18P3S + coenzyme A_C21H36N7O16P3S <-> 2 acetyl-CoA_C23H38N7O17P3S  (mitochondria)
   Genes: AO090003001121 and AO090005000090 and AO090026000515 and AO090012000715

82. Acyl-CoA dehydrogenase, EC 1.3.99.3
   butyryl-CoA_C25H42N7O17P3S + FAD_C27H33N9O15P2 -> trans-but-2-enoyl-CoA_C25H40N7O17P3S + FADH2_C27H35N9O15P2  (mitochondria)
   Genes: AO090103000106 and ZY077810

83. Enoyl-CoA hydratase, EC 4.2.1.17
   trans-but-2-enoyl-CoA_C25H40N7O17P3S + H2O_H2O <-> 3-hydroxybutyryl-CoA_C25H42N7O18P3S  (mitochondria)
   Genes: AO090011000575

84. 3-hydroxyacyl-CoA dehydrogenase, EC 1.1.1.35
   3-hydroxybutyryl-CoA_C25H42N7O18P3S + NAD(+)_C21H27N7O14P2 <-> acetoacetyl-CoA_C25H40N7O18P3S + NADH_C21H29N7O14P2  (mitochondria)
   Genes: AO090001000629 and AO090026000443 and AO090009000113 and AO090026000411 and AO090103000436

85. 3-hydroxyacyl-CoA dehydrogenase, EC 1.1.1.35
   3-hydroxypalmitoyl-CoA_C37H66N7O18P3S + NAD(+)_C21H27N7O14P2 <-> 3-oxopalmitoyl-CoA_C37H64N7O18P3S + NADH_C21H29N7O14P2  (mitochondria)
   Genes: AO090001000629 and AO090026000443 and AO090009000113 and AO090026000411 and AO090103000436

86. 3-hydroxyacyl-CoA dehydrogenase, EC 1.1.1.35
   3-hydroxymyristoyl-CoA_C35H62N7O18P3S + NAD(+)_C21H27N7O14P2 <-> 3-oxomyristoyl-CoA_C35H60N7O18P3S + NADH_C21H29N7O14P2  (mitochondria)
   Genes: AO090001000629 and AO090026000443 and AO090009000113 and AO090026000411 and AO090103000436

87. 3-hydroxyacyl-CoA dehydrogenase, EC 1.1.1.35
   3-hydroxylauroyl-CoA_C33H58N7O18P3S + NAD(+)_C21H27N7O14P2 <-> 3-oxolauroyl-CoA_C33H56N7O18P3S + NADH_C21H29N7O14P2  (mitochondria)
   Genes: AO090001000629 and AO090026000443 and AO090009000113 and AO090026000411 and AO090103000436

88. 3-hydroxyacyl-CoA dehydrogenase, EC 1.1.1.35
   3-hydroxydecanoyl-CoA_C31H54N7O18P3S + NAD(+)_C21H27N7O14P2 <-> 3-oxodecanoyl-CoA_C31H52N7O18P3S + NADH_C21H29N7O14P2  (mitochondria)
   Genes: AO090001000629 and AO090026000443 and AO090009000113 and AO090026000411 and AO090103000436

89. 3-hydroxyacyl-CoA dehydrogenase, EC 1.1.1.35
   3-hydroxyoctanoyl-CoA_C29H50N7O18P3S + NAD(+)_C21H27N7O14P2 <-> 3-oxooctanoyl-CoA_C29H48N7O18P3S + NADH_C21H29N7O14P2  (mitochondria)
   Genes: AO090001000629 and AO090026000443 and AO090009000113 and AO090026000411 and AO090103000436

90. 3-hydroxyacyl-CoA dehydrogenase, EC 1.1.1.35
   3-hydroxyhexanoyl-CoA_C27H46N7O18P3S + NAD(+)_C21H27N7O14P2 <-> 3-oxohexanoyl-CoA_C27H44N7O18P3S + NADH_C21H29N7O14P2  (mitochondria)
   Genes: AO090001000629 and AO090026000443 and AO090009000113 and AO090026000411 and AO090103000436

91. Acyl-coenzyme A oxidase, EC 1.3.3.6
   butyryl-CoA_C25H42N7O17P3S + oxygen -> trans-but-2-enoyl-CoA_C25H40N7O17P3S + hydrogen peroxide_H2O2  (mitochondria)
   Genes: AO090005000479

92. Acyl-CoA dehydrogenase, EC 1.3.99.3
   hexanoyl-CoA_C27H46N7O17P3S + FAD_C27H33N9O15P2 -> trans-hex-2-enoyl-CoA_C27H44N7O17P3S + FADH2_C27H35N9O15P2  (mitochondria)
   Genes: AO090103000106 and ZY077810

93. Enoyl-CoA hydratase, EC 4.2.1.17
   trans-hex-2-enoyl-CoA_C27H44N7O17P3S + H2O_H2O <-> 3-hydroxyhexanoyl-CoA_C27H46N7O18P3S  (mitochondria)
   Genes: AO090011000575

94. Acyl-coenzyme A oxidase, EC 1.3.3.6
   hexanoyl-CoA_C27H46N7O17P3S + oxygen -> trans-hex-2-enoyl-CoA_C27H44N7O17P3S + hydrogen peroxide_H2O2  (mitochondria)
   Genes: AO090005000479

95. Very-long-chain acyl-CoA dehydrogenase, EC 1.3.99.13
   octanoyl-CoA_C29H50N7O17P3S + FAD_C27H33N9O15P2 -> trans-oct-2-enoyl-CoA_C29H48N7O17P3S + FADH2_C27H35N9O15P2  (mitochondria)
   Genes: AO090005000482

96. Enoyl-CoA hydratase, EC 4.2.1.17
   trans-oct-2-enoyl-CoA_C29H48N7O17P3S + H2O_H2O <-> 3-hydroxyoctanoyl-CoA_C29H50N7O18P3S  (mitochondria)
   Genes: AO090011000575

97. Acyl-CoA dehydrogenase, EC 1.3.99.13
   octanoyl-CoA_C29H50N7O17P3S + FAD_C27H33N9O15P2 -> trans-oct-2-enoyl-CoA_C29H48N7O17P3S + FADH2_C27H35N9O15P2  (mitochondria)
   Genes: AO090005000521 and AO090009000596 and AO090102000172 and AO090012000150 and AO090005000494 and AO090023000711 and ZY077810

98. Acyl-coenzyme A oxidase, EC 1.3.3.6
   octanoyl-CoA_C29H50N7O17P3S + oxygen -> trans-oct-2-enoyl-CoA_C29H48N7O17P3S + hydrogen peroxide_H2O2  (mitochondria)
   Genes: AO090005000479

99. Very-long-chain acyl-CoA dehydrogenase, EC 1.3.99.13
   decanoyl-CoA_C31H54N7O17P3S + FAD_C27H33N9O15P2 -> trans-dec-2-enoyl-CoA_C31H52N7O17P3S + FADH2_C27H35N9O15P2  (mitochondria)
   Genes: AO090005000482

100. Enoyl-CoA hydratase, EC 4.2.1.17
   trans-dec-2-enoyl-CoA_C31H52N7O17P3S + H2O_H2O <-> 3-hydroxydecanoyl-CoA_C31H54N7O18P3S  (mitochondria)
   Genes: AO090011000575

101. Acyl-CoA dehydrogenase, EC 1.3.99.13
   decanoyl-CoA_C31H54N7O17P3S + FAD_C27H33N9O15P2 -> trans-dec-2-enoyl-CoA_C31H52N7O17P3S + FADH2_C27H35N9O15P2  (mitochondria)
   Genes: AO090005000521 and AO090009000596 and AO090102000172 and AO090012000150 and AO090005000494 and AO090023000711 and ZY077810

102. Acyl-coenzyme A oxidase, EC 1.3.3.6
   decanoyl-CoA_C31H54N7O17P3S + oxygen -> trans-dec-2-enoyl-CoA_C31H52N7O17P3S + hydrogen peroxide_H2O2  (mitochondria)
   Genes: AO090005000479

103. Very-long-chain acyl-CoA dehydrogenase, EC 1.3.99.13
   lauroyl-CoA_C33H58N7O17P3S + FAD_C27H33N9O15P2 -> trans-dodec-2-enoyl-CoA_C33H56N7O17P3S + FADH2_C27H35N9O15P2  (mitochondria)
   Genes: AO090005000482

104. Enoyl-CoA hydratase, EC 4.2.1.17
   trans-dodec-2-enoyl-CoA_C33H56N7O17P3S + H2O_H2O <-> 3-hydroxylauroyl-CoA_C33H58N7O18P3S  (mitochondria)
   Genes: AO090011000575

105. Acyl-CoA dehydrogenase, EC 1.3.99.13
   lauroyl-CoA_C33H58N7O17P3S + FAD_C27H33N9O15P2 -> trans-dodec-2-enoyl-CoA_C33H56N7O17P3S + FADH2_C27H35N9O15P2  (mitochondria)
   Genes: AO090005000521 and AO090009000596 and AO090102000172 and AO090012000150 and AO090005000494 and AO090023000711 and ZY077810

106. Acyl-coenzyme A oxidase, EC 1.3.3.6
   lauroyl-CoA_C33H58N7O17P3S + oxygen -> trans-dodec-2-enoyl-CoA_C33H56N7O17P3S + hydrogen peroxide_H2O2  (mitochondria)
   Genes: AO090005000479

107. Very-long-chain acyl-CoA dehydrogenase, EC 1.3.99.13
   myristoyl-CoA_C35H62N7O17P3S + FAD_C27H33N9O15P2 -> trans-tetradec-2-enoyl-CoA_C35H60N7O17P3S + FADH2_C27H35N9O15P2  (mitochondria)
   Genes: AO090005000482

108. Enoyl-CoA hydratase, EC 4.2.1.17
   trans-tetradec-2-enoyl-CoA_C35H60N7O17P3S + H2O_H2O <-> 3-hydroxymyristoyl-CoA_C35H62N7O18P3S  (mitochondria)
   Genes: AO090011000575

109. Acyl-CoA dehydrogenase, EC 1.3.99.13
   myristoyl-CoA_C35H62N7O17P3S + FAD_C27H33N9O15P2 -> trans-tetradec-2-enoyl-CoA_C35H60N7O17P3S + FADH2_C27H35N9O15P2  (mitochondria)
   Genes: AO090005000521 and AO090009000596 and AO090102000172 and AO090012000150 and AO090005000494 and AO090023000711 and ZY077810

110. Acyl-coenzyme A oxidase, EC 1.3.3.6
   myristoyl-CoA_C35H62N7O17P3S + oxygen -> trans-tetradec-2-enoyl-CoA_C35H60N7O17P3S + hydrogen peroxide_H2O2  (mitochondria)
   Genes: AO090005000479

111. Very-long-chain acyl-CoA dehydrogenase, EC 1.3.99.13
   palmitoyl-CoA_C37H66N7O17P3S + FAD_C27H33N9O15P2 -> trans-hexadec-2-enoyl-CoA_C37H64N7O17P3S + FADH2_C27H35N9O15P2  (mitochondria)
   Genes: AO090005000482

112. Enoyl-CoA hydratase, EC 4.2.1.17
   trans-hexadec-2-enoyl-CoA_C37H64N7O17P3S + H2O_H2O <-> 3-hydroxypalmitoyl-CoA_C37H66N7O18P3S  (mitochondria)
   Genes: AO090011000575

113. Acyl-CoA dehydrogenase, EC 1.3.99.13
   palmitoyl-CoA_C37H66N7O17P3S + FAD_C27H33N9O15P2 -> trans-hexadec-2-enoyl-CoA_C37H64N7O17P3S + FADH2_C27H35N9O15P2  (mitochondria)
   Genes: AO090005000521 and AO090009000596 and AO090102000172 and AO090012000150 and AO090005000494 and AO090023000711 and ZY077810

114. Acyl-coenzyme A oxidase, EC 1.3.3.6
   palmitoyl-CoA_C37H66N7O17P3S + oxygen -> trans-hexadec-2-enoyl-CoA_C37H64N7O17P3S + hydrogen peroxide_H2O2  (mitochondria)
   Genes: AO090005000479

115. Acyl-CoA dehydrogenase, EC 1.3.99.13
   stearoyl-CoA_C39H70N7O17P3S + FAD_C27H33N9O15P2 -> trans-octadec-2-enoyl-CoA_C39H68N7O17P3S + FADH2_C27H35N9O15P2  (mitochondria)
   Genes: AO090005000521 and AO090009000596 and AO090102000172 and AO090012000150 and AO090005000494 and AO090023000711 and ZY077810

116. Acyl-coenzyme A oxidase, EC 1.3.3.6
   stearoyl-CoA_C39H70N7O17P3S + oxygen -> trans-octadec-2-enoyl-CoA_C39H68N7O17P3S + hydrogen peroxide_H2O2  (mitochondria)
   Genes: AO090005000479

Genes: AO090102000633, AO090102000634, AO090011000642, AO090023000529, AO090038000487, AO090005000482, AO090005000521, AO090009000596, AO090102000172, AO090012000150, AO090005000494, AO090023000711, ZY077810, AO090005000479, AO090011000575, AO090001000629, AO090026000443, AO090009000113, AO090026000411, AO090103000436, AO090003001121, AO090005000090, AO090026000515, AO090012000715, AO090103000106

Subsystem: Fatty acid metabolism